Novobiocin biosynthesis - Xanthomonas citri pv. citri MN10
KEGG pathway xcw00401
Organism: Xanthomonas citri pv. citri MN10 (Prokaryotes > Bacteria > other Gammaproteobacteria > Xanthomonas)
Projected from a reference pathway through KEGG orthologs, so not all of it need apply to this organism.
Class: Metabolism > Biosynthesis of other secondary metabolites

Reactions:
L-Tyrosine <=> 3-(4-Hydroxyphenyl)pyruvate. L-Tyrosine + 2-Oxoglutarate <=> 3-(4-Hydroxyphenyl)pyruvate + L-Glutamate (R00734, EC 2.6.1.57, 2.6.1.9). Catalysed by histidinol-phosphate aminotransferase: J162_01776, J162_03587, J162_01974; aromatic-amino-acid transaminase: J162_00236.
Prephenate => 3-(4-Hydroxyphenyl)pyruvate. Prephenate + NAD+ <=> 3-(4-Hydroxyphenyl)pyruvate + CO2 + NADH + H+ (R01728, EC 1.3.1.12). Catalysed by prephenate dehydrogenase: J162_01672.
